Purine synthesis in Staphylococcus aureus M0547
Subsystem of AGORA2 Staphylococcus aureus M0547, a genome-scale metabolic model of Staphylococcus aureus M0547, version 2.01. It holds 11 reactions and 12 genes.

1. adenylsuccinate lyase, EC 4.3.2.2
   N6-(1,2-Dicarboxyethyl)-AMP <=> AMP + Fumarate  (cytosol)
   Genes: U1U_RS17715
   Rhea 16856; KEGG R01083; MetaNetX MNXR95493

2. adenylosuccinate lyase, EC 4.3.2.2
   (S)-2-[5-Amino-1-(5-phospho-D-ribosyl)imidazole-4-carboxamido]succinate <=> 5-Amino-1-(5-Phospho-D-ribosyl)imidazole-4-carboxamide + Fumarate  (cytosol)
   Genes: U1U_RS17715
   MetaNetX MNXR95494

3. Phosphoribosylaminoimidazolecarboxamide Formyltransferase, EC 2.1.2.3
   10-Formyltetrahydrofolate + 5-Amino-1-(5-Phospho-D-ribosyl)imidazole-4-carboxamide <=> 5-Formamido-1-(5-phospho-D-ribosyl)imidazole-4-carboxamide + 5,6,7,8-Tetrahydrofolate  (cytosol)
   Genes: 1158686.3.1789_12.peg
   Rhea 22195; KEGG R04560; MetaNetX MNXR95639

4. IMP Cyclohydrolase, EC 2.1.2.3, 3.5.4.10
   Water + IMP <=> 5-Formamido-1-(5-phospho-D-ribosyl)imidazole-4-carboxamide  (cytosol)
   Genes: 1158686.3.1789_12.peg
   Rhea 18448; KEGG R01127; MetaNetX MNXR100783

5. Glutamine Phosphoribosyldiphosphate Amidotransferase, EC 2.4.2.14
   L-glutamine + Water + 5-Phospho-alpha-D-ribose 1-diphosphate => L-glutamate + Diphosphate + 5-Phospho-beta-D-ribosylamine  (cytosol)
   Genes: 1158686.3.1786.peg
   Rhea 14908; KEGG R01072; MetaNetX MNXR100287

6. phosphoribosylglycinamide synthetase, EC 6.3.4.13
   ATP + Glycine + 5-Phospho-beta-D-ribosylamine => ADP + N1-(5-Phospho-D-ribosyl)glycinamide + proton + hydrogenphosphate  (cytosol)
   Genes: 1158686.3.1790.peg
   MetaNetX MNXR69784

7. phosphoribosylglycinamide formyltransferase, irreversible, EC 2.1.2.2
   10-Formyltetrahydrofolate + N1-(5-Phospho-D-ribosyl)glycinamide => N2-Formyl-N1-(5-phospho-D-ribosyl)glycinamide + proton + 5,6,7,8-Tetrahydrofolate  (cytosol)
   Genes: 1158686.3.1788_3.peg
   MetaNetX MNXR2551

8. Phosphoribosylformylglycinamidine Synthase, EC 6.3.5.3
   ATP + N2-Formyl-N1-(5-phospho-D-ribosyl)glycinamide + L-glutamine + Water => ADP + 2-(Formamido)-N1-(5-phospho-D-ribosyl)acetamidine + L-glutamate + proton + hydrogenphosphate  (cytosol)
   Genes: 1158686.3.1783_7.peg or 1158686.3.1784_6.peg or 1158686.3.1785_5.peg
   MetaNetX MNXR103165

9. phosphoribosylaminoimidazole synthase, EC 6.3.3.1
   ATP + 2-(Formamido)-N1-(5-phospho-D-ribosyl)acetamidine => ADP + 5-amino-1-(5-phospho-D-ribosyl)imidazole + 2 proton + hydrogenphosphate  (cytosol)
   Genes: 1158686.3.1787_8.peg
   MetaNetX MNXR103157

10. Phosphoribosylaminoimidazole carboxylase, EC 4.1.1.21
   5-amino-1-(5-phospho-D-ribosyl)imidazole + ATP + Bicarbonate => 5-amino-1-(5-phospho-D-ribosyl)imidazole-4-carboxylate + ADP + proton + hydrogenphosphate  (cytosol)
   Genes: 1158686.3.1780_22.peg or 1158686.3.1781_15.peg
   MetaNetX MNXR79878

11. phosphoribosylaminoimidazolesuccinocarboxamide synthase, EC 6.3.2.6
   5-amino-1-(5-phospho-D-ribosyl)imidazole-4-carboxylate + L-aspartate + ATP => (S)-2-[5-Amino-1-(5-phospho-D-ribosyl)imidazole-4-carboxamido]succinate + ADP + proton + hydrogenphosphate  (cytosol)
   Genes: 1158686.3.1782_10.peg
   MetaNetX MNXR103158